KBase model GCF_000179395.2: Folate biosynthesis
Organism: Corynebacterium variabile DSM 44702
13 reactions and 9 genes.
The model file names no subsystems; reactions are grouped by the subsystem or pathway that their identifiers have in BiGG, VMH, KEGG or MetaCyc, so a group may be only a fragment of its pathway.

reaction | equation | compartment | EC | gene rule | PMID
rxn01257_c0: chorismate:L-glutamine aminotransferase | L-Glutamine + Chorismate <=> L-Glutamate + ADC | cytosol | 2.6.1.85 | (CVAR_RS03125 and CVAR_RS00325) or CVAR_RS00325 or CVAR_RS03125 | -
rxn01603_c0: 7,8-dihydropteroate:L-glutamate ligase (ADP-forming) | ATP + L-Glutamate + Dihydropteroate => ADP + Phosphate + H+ + Dihydrofolate | cytosol | 6.3.2.12, 6.3.2.17 | CVAR_RS04885 | -
rxn00689_c0: Tetrahydrofolate:L-glutamate gamma-ligase (ADP-forming) | ATP + L-Glutamate + Tetrahydrofolate => ADP + Phosphate + H+ + THF-L-glutamate | cytosol | 6.3.2.17 | CVAR_RS04885 | -
rxn03841_c0: 4-amino-4-deoxychorismate pyruvate-lyase | ADC => Pyruvate + H+ + ABEE | cytosol | 4.1.3.38 | CVAR_RS03040 | -
rxn02201_c0: 2-amino-4-hydroxy-6-hydroxymethyl-7,8-dihydropteridine-diphosphate:4-aminobenzoate 2-amino-4-hydroxydihydropteridine-6-methenyltransferase | ABEE + 2-Amino-4-hydroxy-6-hydroxymethyl-7-8-dihydropteridinediphosphate => PPi + H+ + Dihydropteroate | cytosol | 2.5.1.15 | CVAR_RS02575 | -
rxn02200_c0: 2-amino-4-hydroxy-6-hydroxymethyl-7,8-dihydropteridine:4-aminobenzoate 2-amino-4-hydroxydihydropteridine-6-methenyltransferase | ABEE + 6-hydroxymethyl dihydropterin <=> H2O + Dihydropteroate | cytosol | 2.5.1.15 | CVAR_RS02575 | -
rxn00302_c0: GTP 8,9-hydrolase | H2O + GTP => Formamidopyrimidine nucleoside triphosphate | cytosol | 3.5.4.16 | CVAR_RS02570 | -
rxn03419_c0: formamidopyrimidine nucleoside triphosphate amidohydrolase | H2O + Formamidopyrimidine nucleoside triphosphate <=> Formate + H+ + 2,5-Diaminopyrimidine nucleoside triphosphate | cytosol | 3.5.4.16 | CVAR_RS02570 | -
rxn03421_c0: 2,5-Diaminopyrimidine nucleoside triphosphate mutase | 2,5-Diaminopyrimidine nucleoside triphosphate <=> 2,5-Diamino-6-(5'-triphosphoryl-3',4'-trihydroxy-2'-oxopentyl)- amino-4-oxopyrimidine | cytosol | 3.5.4.16 | CVAR_RS02570 | -
rxn03174_c0: 2-Amino-4-hydroxy-6-(erythro-1,2,3-trihydroxypropyl) dihydropteridine triphosphate hydrolase | 2,5-Diamino-6-(5'-triphosphoryl-3',4'-trihydroxy-2'-oxopentyl)- amino-4-oxopyrimidine => H2O + 7,8-Dihydroneopterin 3'-triphosphate | cytosol | 3.5.4.16 | CVAR_RS02570 | -
rxn03167_c0: 2-Amino-4-hydroxy-6-(erythro-1,2,3-trihydroxypropyl) dihydropteridine triphosphate phosphohydrolase (alkaline optimum) | 3 H2O + 7,8-Dihydroneopterin 3'-triphosphate => 3 Phosphate + 3 H+ + Dihydroneopterin | cytosol | 3.1.3.1 | CVAR_RS00820 | -
rxn02504_c0: 2-amino-4-hydroxy-6-(D-erythro-1,2,3-trihydroxypropyl)-7,8-dihydropteridine glycolaldehyde-lyase | Dihydroneopterin <=> Glycolaldehyde + 6-hydroxymethyl dihydropterin | cytosol | 4.1.2.25 | CVAR_RS02580 | -
rxn02503_c0: ATP:2-amino-4-hydroxy-6-hydroxymethyl-7,8-dihydropteridine 6'-pyrophosphotransferase | ATP + 6-hydroxymethyl dihydropterin <=> AMP + H+ + 2-Amino-4-hydroxy-6-hydroxymethyl-7-8-dihydropteridinediphosphate | cytosol | 2.7.6.3 | CVAR_RS02585 | -

Genes: CVAR_RS02575, CVAR_RS02580, CVAR_RS02570, CVAR_RS02585, CVAR_RS00820, CVAR_RS03040, CVAR_RS03125, CVAR_RS00325, CVAR_RS04885